Pentose and glucuronate interconversions in Vibrio vulnificus (strain YJ016)
Subsystem of Path2Models BMID000000141316, a genome-scale metabolic model of Vibrio vulnificus (strain YJ016). It holds 15 reactions and 25 genes.
The model assigns no subsystems; reactions are grouped by the KEGG pathway of their KEGG reaction, so a group may be only a fragment of its pathway. Arrows are two-way because the pipeline did not curate directions.

- D-xylulose 5-phosphate(2-) <-> D-ribulose 5-phosphate(2-) in the intracellular. D-Ribulose-5-phosphate 3-epimerase (EC 5.1.3.1), encoded by VV2985 or MetaCyc_GJ9W_3083_MONOMER.
- H(+) + diphosphate(3-) + UDP-D-glucose(2-) <-> H(+) + UTP (3-) + alpha-D-glucose 1-phosphate(2-) in the intracellular. UTP:alpha-D-glucose-1-phosphate uridylyltransferase (EC 2.7.7.9), encoded by VV0366 or VV2955 or MetaCyc_GJ9W_384_MONOMER or MetaCyc_GJ9W_3047_MONOMER.
- D-glucopyranuronate <-> D-fructuronate in the intracellular. D-glucuronate aldose-ketose-isomerase (EC 5.3.1.12), encoded by VVA1594.
- H(+) + NADH(2-) + D-fructuronate <-> D-mannonate + NAD(+) in the intracellular. D-Mannonate:NAD+ 5-oxidoreductase (EC 1.1.1.57), encoded by VVA1593.
- H2O + 2-dehydro-3-deoxy-D-gluconate <-> D-mannonate in the intracellular. D-mannonate hydro-lyase (EC 4.2.1.8), encoded by VVA1588 or MetaCyc_GJ9W_4988_MONOMER.
- H2O + UDP-D-glucose(2-) + 2 NAD(+) <-> 3 H(+) + 2 NADH(2-) + UDP-alpha-D-glucuronate(3-) in the intracellular. UDP-glucose:NAD+ 6-oxidoreductase (EC 1.1.1.22), encoded by VV0365 or MetaCyc_GJ9W_383_MONOMER.
- H(+) + NADH(2-) + 3-deoxy-D-glycero-hexo-2,5-diulosonate <-> 2-dehydro-3-deoxy-D-gluconate + NAD(+) in the intracellular. 2-Dehydro-3-deoxy-D-gluconate:NAD+ 5-oxidoreductase (EC 1.1.1.125, 1.1.1.127), encoded by VV0552 or VVA1401 or VVA1616.
- H2O + 2-dehydro-3-deoxy-D-gluconate <-> D-altronate in the intracellular. D-altronate hydro-lyase (2-dehydro-3-deoxy-D-gluconate-forming) (EC 4.2.1.7), no gene assigned.
- D-Tagaturonate <-> alpha-D-galacturonate in the intracellular. D-Galacturonate aldose-ketose-isomerase (EC 5.3.1.12), encoded by VVA1594.
- 2 5-dehydro-4-deoxy-D-glucuronate <-> 4-(4-deoxy-alpha-D-gluc-4-enuronosyl)-D-galacturonate in the intracellular. 4-(4-deoxy-alpha-D-galact-4-enuronosyl)-D-galacturonate lyase (EC 4.2.2.6), encoded by VVA1378 or MetaCyc_GJ9W_4778_MONOMER.
- 4-(4-deoxy-alpha-D-gluc-4-enuronosyl)-D-galacturonate + Pectate <-> Pectate in the intracellular. (1->4)-alpha-D-galacturonan reducing-end-disaccharide-lyase (EC 4.2.2.2, 4.2.2.9), encoded by VVA1383.
- H2O + NADP(+) + 2,5-dioxopentanoate <-> 2 H(+) + 2-oxoglutarate + NADPH in the intracellular. 2,5-dioxopentanoate:NADP+ 5-oxidoreductase (EC 1.2.1.-, 1.2.1.26, 1.2.1.3), encoded by VVA1341.
- D-xylulose 5-phosphate(2-) <-> L-ribulose 5-phosphate(2-) in the intracellular. L-ribulose-5-phosphate 4-epimerase (EC 5.1.3.4), encoded by VVA1606 or MetaCyc_GJ9W_5006_MONOMER.
- L-xylulose 5-phosphate(2-) <-> L-ribulose 5-phosphate(2-) in the intracellular. L-ribulose-5-phosphate 3-epimerase (EC 5.-.-.-, 5.1.3.1, 5.1.3.22), encoded by VVA1609 or MetaCyc_GJ9W_5009_MONOMER.
- H(+) + 3-dehydro-L-gulonate 6-phosphate <-> L-xylulose 5-phosphate(2-) + CO(2) in the intracellular. 3-dehydro-L-gulonate-6-phosphate carboxy-lyase (EC 4.1.1.85), encoded by VVA1608 or MetaCyc_GJ9W_5008_MONOMER.